Reactions with no subsystem in Hahella chejuensis (strain KCTC 2396) (part 5 of 6)
Subsystem of Path2Models BMID000000141865, a genome-scale metabolic model of Hahella chejuensis (strain KCTC 2396). It holds 852 reactions and 685 genes.

572. 4-(phosphonooxy)threonine:NAD oxidoreductase (MNXR16307_i), EC 1.1.1.262
   NADH(2-) + 3-ammonio-2-oxopropyl phosphate(1-) + CO(2) <=> 4-(phosphonooxy)-L-threonine + NAD(+)  (intracellular)
   Genes: MetaCyc_GHAL_5897_MONOMER

573. MNXR61473_i, EC 1.8.1.4
   H(+) + NADH(2-) + a [lipoyl-carrier protein] N6-lipoyl-L-lysine <=> a [lipoyl-carrier protein] N6-dihydrolipoyl-L-lysine + NAD(+)  (intracellular)
   Genes: MetaCyc_GHAL_149_MONOMER or MetaCyc_GHAL_843_MONOMER or MetaCyc_GHAL_4563_MONOMER

574. MNXR20330_i, EC 1.3.1.9
   H(+) + NADH(2-) + a trans-2-enoyl-[acyl-carrier protein] <=> a 2,3,4-saturated fatty acyl-[acp] + NAD(+)  (intracellular)

575. RXN66-478
   phytol + NAD(+) <=> phytenal: C20H38O + NADH(2-) + H(+)  (intracellular)
   Genes: MetaCyc_GHAL_4868_MONOMER or MetaCyc_GHAL_6120_MONOMER

576. MNXR22348_i
   NADH(2-) + H2O <=> (6S)-6beta-hydroxy-1,4,5,6-tetrahydronicotinamide adenine dinucleotide  (intracellular)

577. 3-Methylbutanol:NAD(P) oxidoreductase (MNXR16261_i), EC 1.1.1.1, 1.1.1.265
   H(+) + NADH(2-) + 3-methylbutanal <=> isoamylol + NAD(+)  (intracellular)
   Genes: MetaCyc_GHAL_4868_MONOMER or MetaCyc_GHAL_6120_MONOMER

578. MNXR22689_i, EC 1.1.1.1
   H(+) + NADH(2-) + 3-indoleglycolaldehyde <=> NAD(+) + indole-3-glycol  (intracellular)
   Genes: MetaCyc_GHAL_4868_MONOMER or MetaCyc_GHAL_6120_MONOMER

579. MNXR22908_i, EC 1.1.1.1
   H(+) + NADH(2-) + 2-methylbutanal <=> 2-methylbutan-1-ol + NAD(+)  (intracellular)
   Genes: MetaCyc_GHAL_4868_MONOMER or MetaCyc_GHAL_6120_MONOMER

580. MNXR37719_i, EC 1.5.1.-
   5,6,7,8-tetrahydrobiopterin + NAD(+) <=> H(+) + NADH(2-) + 7,8-dihydrobiopterin  (intracellular)

581. MNXR37718_i, EC 4.2.1.96
   4a-hydroxytetrahydrobiopterin <=> H2O + 7,8-dihydrobiopterin  (intracellular)
   Genes: MetaCyc_GHAL_4807_MONOMER

582. MNXR21032_i, EC 1.1.1.1
   H(+) + NADH(2-) + (5-hydroxyindol-3-yl)acetaldehyde <=> NAD(+) + 5-hydroxytryptophol  (intracellular)
   Genes: MetaCyc_GHAL_4868_MONOMER or MetaCyc_GHAL_6120_MONOMER

583. 3-methyl-2-oxobutanoate:NAD+ oxidoreductase (CoA-mehtylpropanoylating) (MNXR3956_i), EC 1.2.1.25
   CoA + 3-methyl-2-oxobutanoate + NAD(+) <=> NADH(2-) + CO(2) + isobutyryl-CoA  (intracellular)
   Genes: MetaCyc_GHAL_3537_MONOMER

584. MNXR62024_i, EC 1.3.8.-
   H(+) + isobutyryl-CoA + FAD <=> H(+) + FADH2 + methylacrylyl-CoA  (intracellular)
   Genes: MetaCyc_GHAL_620_MONOMER

585. MNXR62029_i, EC 4.2.1.17
   H2O + methylacrylyl-CoA <=> 3-hydroxy-2-methylpropanoyl-CoA(4-)  (intracellular)
   Genes: MetaCyc_GHAL_618_MONOMER or MetaCyc_GHAL_2407_MONOMER or MetaCyc_GHAL_3777_MONOMER or MetaCyc_GHAL_4861_MONOMER or MetaCyc_GHAL_5543_MONOMER or MetaCyc_GHAL_619_MONOMER or MetaCyc_GHAL_1510_MONOMER or MetaCyc_GHAL_1605_MONOMER or MetaCyc_GHAL_5569_MONOMER

586. 3-Hydroxy-2-methylpropanoyl-CoA hydrolase (MNXR5724_i), EC 3.1.2.4
   H(+) + CoA + 3-hydroxy-2-isobutyrate <=> 3-hydroxy-2-methylpropanoyl-CoA(4-) + H2O  (intracellular)
   Genes: MetaCyc_GHAL_618_MONOMER

587. MNXR20434_i, EC 2.7.7.42
   ATP + a glutamine synthase <=> diphosphate(3-) + adenylyl-glutamine synthase  (intracellular)
   Genes: MetaCyc_GHAL_1004_MONOMER

588. MNXR14612_i, EC 2.7.7.48, 2.7.7.6
   diphosphate(3-) + RNA <=> RNA + ribonucleoside triphosphate  (intracellular)
   Genes: MetaCyc_GHAL_5127_MONOMER or MetaCyc_GHAL_5982_MONOMER or MetaCyc_GHAL_6013_MONOMER or MetaCyc_GHAL_6014_MONOMER or MetaCyc_GHAL_6116_MONOMER

589. MNXR17217_i, EC 2.7.7.56, 2.7.7.8
   RNA + ribonucleoside diphosphate <=> RNA + phosphate  (intracellular)
   Genes: MetaCyc_GHAL_3922_MONOMER or MetaCyc_GHAL_1194_MONOMER or MetaCyc_GHAL_3798_MONOMER or MetaCyc_GHAL_6063_MONOMER or MetaCyc_GHAL_6776_MONOMER or MetaCyc_GHAL_6139_MONOMER

590. MNXR61660_i, EC 3.1.27.1, 3.1.27.5
   RNA + H2O <=> a 3' phosphooligonucleotide + nucleoside 3'-phosphate  (intracellular)
   Genes: MetaCyc_GHAL_4813_MONOMER

591. ATP:nucleoside-diphosphate phosphotransferase (MNXR8314_i), EC 2.7.4.6
   H(+) + ATP + ribonucleoside diphosphate <=> ribonucleoside triphosphate + ADP  (intracellular)
   Genes: MetaCyc_GHAL_4278_MONOMER

592. MNXR62670_i, EC 6.2.1.3
   2 H(+) + 3-oxocholest-4-en-26-oate + CoA + ATP <=> diphosphate(3-) + AMP + 3-oxocholest-4-en-26-oyl-CoA  (intracellular)
   Genes: MetaCyc_GHAL_2546_MONOMER or MetaCyc_GHAL_4633_MONOMER

593. MNXR22341_i, EC 6.2.1.3
   diphosphate(3-) + AMP + 3-[(3aS,4S,7aS)-7a-methyl-1,5-dioxo-octahydro-1H-inden-4-yl]propanoyl-CoA <=> CoA + ATP + 9,17-dioxo-1,2,3,4,10,19-hexanorandrostan-5-oate  (intracellular)
   Genes: MetaCyc_GHAL_2546_MONOMER or MetaCyc_GHAL_4633_MONOMER

594. RXN66-484
   pristanate + CoA + ATP <=> pristanoyl-CoA + diphosphate(3-) + AMP  (intracellular)
   Genes: MetaCyc_GHAL_2546_MONOMER or MetaCyc_GHAL_4633_MONOMER

595. RXN66-480
   phytenate: C20H37O2 + ATP + CoA <=> phytenoyl-CoA: C41H68N7O17P3S + AMP + diphosphate(3-)  (intracellular)
   Genes: MetaCyc_GHAL_2546_MONOMER or MetaCyc_GHAL_4633_MONOMER

596. MNXR2010_i, EC 6.2.1.3
   diphosphate(3-) + AMP + oleoyl-CoA(4-) <=> CoA + ATP + oleate  (intracellular)
   Genes: MetaCyc_GHAL_2546_MONOMER or MetaCyc_GHAL_4633_MONOMER

597. MNXR22237_i, EC 3.1.1.1
   H2O + an all-trans-retinyl ester <=> oleate + all-trans-retinol  (intracellular)
   Genes: MetaCyc_GHAL_4631_MONOMER

598. MNXR22988_i, EC 6.2.1.3
   diphosphate(3-) + AMP + acyl-CoA <=> CoA + ATP + oleate  (intracellular)
   Genes: MetaCyc_GHAL_2410_MONOMER or MetaCyc_GHAL_2546_MONOMER or MetaCyc_GHAL_3451_MONOMER or MetaCyc_GHAL_4633_MONOMER or MetaCyc_GHAL_4706_MONOMER or MetaCyc_GHAL_5954_MONOMER

599. MNXR55353_i, EC 6.2.1.3
   diphosphate(3-) + (Z)-15-tetracosenoyl-CoA + AMP <=> CoA + ATP + nervonate  (intracellular)
   Genes: MetaCyc_GHAL_2546_MONOMER or MetaCyc_GHAL_4633_MONOMER

600. MNXR64141_i, EC 6.2.1.-
   diphosphate(3-) + AMP + a 3-methyl-branched 2,3,4-saturated fatty acyl-CoA <=> CoA + ATP + a 3-methyl-branched 2,3,4-saturated fatty acid  (intracellular)
   Genes: MetaCyc_GHAL_2546_MONOMER or MetaCyc_GHAL_4633_MONOMER

601. MNXR2015_i, EC 6.2.1.3
   diphosphate(3-) + AMP + linoleoyl-CoA(4-) <=> CoA + linoleate + ATP  (intracellular)
   Genes: MetaCyc_GHAL_2546_MONOMER or MetaCyc_GHAL_4633_MONOMER

602. RXN66-483
   a 2-methyl branched 2,3,4-saturated fatty acid: + CoA + ATP <=> a 2-methyl branched 2,3,4-saturated fatty acyl-CoA: + diphosphate(3-) + AMP  (intracellular)
   Genes: MetaCyc_GHAL_2546_MONOMER or MetaCyc_GHAL_4633_MONOMER

603. MNXR1994_i, EC 6.2.1.3
   caprate + CoA + ATP <=> diphosphate(3-) + AMP + decanoyl-CoA  (intracellular)
   Genes: MetaCyc_GHAL_2546_MONOMER or MetaCyc_GHAL_4633_MONOMER

604. MNXR20777_i, EC 6.5.1.4
   diphosphate(3-) + Cyclic-Phosphate-Terminated-RNAs + AMP <=> 3-Prime-Phosphate-Terminated-RNAs + ATP  (intracellular)
   Genes: MetaCyc_GHAL_163_MONOMER

605. MNXR62726_i, EC 6.2.1.3
   diphosphate(3-) + AMP + eicosapentaenoyl-CoA <=> CoA + all-cis-5,8,11,14,17-icosapentaenoate + ATP  (intracellular)
   Genes: MetaCyc_GHAL_2546_MONOMER or MetaCyc_GHAL_4633_MONOMER

606. MNXR55347_i, EC 6.2.1.3
   diphosphate(3-) + AMP + α-linolenoyl-CoA <=> CoA + ATP + alpha-linolenate  (intracellular)
   Genes: MetaCyc_GHAL_2546_MONOMER or MetaCyc_GHAL_4633_MONOMER

607. MNXR20176_i, EC 6.3.4.15
   a biotinylated [BCCP monomer] + diphosphate(3-) + AMP <=> a [biotin-carboxyl-carrier protein monomer] + ATP + biotin  (intracellular)
   Genes: MetaCyc_GHAL_6030_MONOMER

608. MNXR2041_i, EC 6.2.1.2, 6.2.1.3
   diphosphate(3-) + AMP + octanoyl-CoA(4-) <=> CoA + ATP + octanoate  (intracellular)
   Genes: MetaCyc_GHAL_2546_MONOMER or MetaCyc_GHAL_4633_MONOMER

609. MNXR20224_i, EC 6.2.1.22
   acetate + ATP + a [citrate-lyase] (thiol form) <=> diphosphate(3-) + AMP + a [citrate-lyase] (acetyl form)  (intracellular)

610. MNXR19391_i, EC 2.3.1.49
   S-acetylphosphopantotheine(2-) + a [citrate-lyase] (thiol form) <=> D-pantetheine 4'-phosphate + a [citrate-lyase] (acetyl form)  (intracellular)

611. MNXR20227_i, EC 3.1.2.16
   6 H2O + a [citrate-lyase] (acetyl form) <=> 6 acetate + a [citrate-lyase] (thiol form)  (intracellular)

612. MNXR20754_i, EC 4.99.1.2
   H(+) + phenylmercury acetate <=> Hg(2+) + benzene + acetate  (intracellular)

613. O-acetyl-L-homoserine:methanethiol 3-amino-3-carboxypropyltransferase (MNXR585_i), EC 2.5.1.49, 4.2.99.10
   H(+) + acetate + L-methionine zwitterion <=> methanethiol + O-acetyl-L-homoserine zwitterion  (intracellular)
   Genes: MetaCyc_GHAL_4224_MONOMER

614. RXN-14007
   1-methylthio-xylulose 5-phosphate: C6H11O7PS + 2 H(+) <=> 1-deoxy-D-xylulose 5-phosphate(2-) + methanethiol  (intracellular)

615. R07464 (MNXR17318_i)
   4-methyl-5-(2-phosphonatooxyethyl)thiazole(2-) <=> C15815 + 1-deoxy-D-xylulose 5-phosphate(2-) + L-tyrosine zwitterion  (intracellular)
   Genes: HCH_00140

616. R07465 (MNXR17319_i)
   2-iminoacetate + C15815 + L-tyrosine zwitterion <=> 4-methyl-5-(2-phosphonatooxyethyl)thiazole(2-)  (intracellular)
   Genes: HCH_00140

617. RXN-13907
   L-phenylalanine + 10-formyltetrahydrofolate(2-) + dioxygen <=> L-tyrosine zwitterion + 10-formyltetrahydrofolate-4a-carbinolamine: C20H21N7O8  (intracellular)
   Genes: MetaCyc_GHAL_922_MONOMER

618. L-phenylalanine,tetrahydrobiopterin:oxygen oxidoreductase(4-hydroxylating) (MNXR4244_i), EC 1.14.16.1
   5,6,7,8-tetrahydrobiopterin + dioxygen + L-phenylalanine <=> 4a-hydroxytetrahydrobiopterin + L-tyrosine zwitterion  (intracellular)
   Genes: MetaCyc_GHAL_922_MONOMER

619. Hg:NADP+ oxidoreductase (MNXR7463_i), EC 1.16.1.1
   H(+) + mercury(0) + NADP(+) <=> Hg(2+) + NADPH  (intracellular)
   Genes: MetaCyc_GHAL_966_MONOMER

620. MNXR61630_i, EC 2.8.3.5
   3-oxo monocarboxylic acid + succinyl-CoA <=> 3-oxo-fatty acyl-CoA(4-) + succinate(2-)  (intracellular)
   Genes: MetaCyc_GHAL_4095_MONOMER

621. MNXR20687_i
   acetoacetate + L-3-aminobutanoyl-CoA(3-) <=> acetyl-CoA(4-) + (5S)-5-amino-3-oxohexanoic acid zwitterion  (intracellular)

622. MNXR19372_i, EC 2.3.1.128
   CoA + a ribosomal protein-N-acetyl-L-alanine <=> acetyl-CoA(4-) + a ribosomal protein-L-alanine  (intracellular)
   Genes: MetaCyc_GHAL_5697_MONOMER

623. MNXR61623_i, EC 2.8.3.9
   acetoacetate + butanoyl-CoA <=> butyrate + acetoacetyl-CoA  (intracellular)

624. MNXR63891_i, EC 4.1.2.5
   2-amino-3-hydroxybutanoic acid <=> glycine + acetaldehyde  (intracellular)
   Genes: MetaCyc_GHAL_828_MONOMER or MetaCyc_GHAL_3699_MONOMER or MetaCyc_GHAL_5755_MONOMER

625. MNXR1047_i, EC 1.11.1.6
   2 H2O + acetaldehyde <=> hydrogen peroxide + ethanol  (intracellular)
   Genes: MetaCyc_GHAL_3080_MONOMER

626. MNXR23435_i, EC 3.1.3.1
   ethanol + phosphate <=> ethyl phosphate(2-) + H2O  (intracellular)
   Genes: MetaCyc_GHAL_5617_MONOMER

627. Octane,reduced-rubredoxin:oxygen 1-oxidoreductase (MNXR20110_i), EC 1.14.15.3
   H2O + octan-1-ol + an oxidized rubredoxin <=> dioxygen + octane + a reduced rubredoxin  (intracellular)
   Genes: MetaCyc_GHAL_4555_MONOMER

628. MNXR26467_i, EC 1.7.3.3
   H(+) + urate + H2O + dioxygen <=> 5-hydroxyisouric acid + hydrogen peroxide  (intracellular)
   Genes: MetaCyc_GHAL_4067_MONOMER

629. MNXR64017_i, EC 1.1.1.100
   H(+) + a cis,cis-delta15,33-3-oxo-C52:2-[acp] + NADPH <=> a cis,cis-delta15,33-3-hydroxy C52:2-[acp] + NADP(+)  (intracellular)
   Genes: MetaCyc_GHAL_2070_MONOMER or MetaCyc_GHAL_4437_MONOMER or MetaCyc_GHAL_4952_MONOMER

630. NADPH2:quinone oxidoreductase (MNXR35716_i), EC 1.6.5.5
   a quinone + NADPH <=> NADP(+) + semiquinone  (intracellular)
   Genes: MetaCyc_GHAL_312_MONOMER or MetaCyc_GHAL_1101_MONOMER or MetaCyc_GHAL_1994_MONOMER or MetaCyc_GHAL_2443_MONOMER or MetaCyc_GHAL_2997_MONOMER or MetaCyc_GHAL_3268_MONOMER or MetaCyc_GHAL_3352_MONOMER or MetaCyc_GHAL_4168_MONOMER or MetaCyc_GHAL_6309_MONOMER

631. MNXR64024_i, EC 1.1.1.100
   H(+) + a cis,cis-delta5,23-3-oxo-C42:2-[acp] + NADPH <=> a cis,cis-delta5,23-3-hydroxyC42:2-[acp] + NADP(+)  (intracellular)
   Genes: MetaCyc_GHAL_2070_MONOMER or MetaCyc_GHAL_4437_MONOMER or MetaCyc_GHAL_4952_MONOMER

632. MNXR49847_i, EC 1.6.5.10
   H(+) + an electron-transfer-related quinone + NADPH <=> NADP(+) + an electron-transfer-related quinol  (intracellular)
   Genes: MetaCyc_GHAL_312_MONOMER or MetaCyc_GHAL_1101_MONOMER or MetaCyc_GHAL_1994_MONOMER or MetaCyc_GHAL_2443_MONOMER or MetaCyc_GHAL_2997_MONOMER or MetaCyc_GHAL_3268_MONOMER or MetaCyc_GHAL_3352_MONOMER or MetaCyc_GHAL_4168_MONOMER or MetaCyc_GHAL_6309_MONOMER

633. MNXR49865_i, EC 1.1.5.3
   glycerone phosphate + an electron-transfer-related quinol <=> an electron-transfer-related quinone + sn-glycerol 3-phosphate(2-)  (intracellular)
   Genes: MetaCyc_GHAL_4012_MONOMER or MetaCyc_GHAL_4444_MONOMER or MetaCyc_GHAL_5793_MONOMER or MetaCyc_GHAL_6735_MONOMER

634. MNXR49244_i, EC 1.1.5.-
   pyruvate + an electron-transfer-related quinol <=> an electron-transfer-related quinone + (R)-lactate  (intracellular)

635. MNXR63856_i
   sn-glycerol 1-phosphate(2-) + a diacylglycerol prolipoprotein <=> a prolipoprotein + sn-glycerol 3-phosphate(2-)  (intracellular)
   Genes: MetaCyc_GHAL_5649_MONOMER

636. MNXR61799_i, EC 3.4.23.36
   a prolipoprotein + H2O <=> a cleaved lipoprotein signal peptide + lipoprotein  (intracellular)
   Genes: MetaCyc_GHAL_5729_MONOMER

637. MNXR55516_i, EC 1.1.5.3, 1.1.99.5
   Ubiquinone-8 + sn-glycerol 3-phosphate(2-) <=> ubiquinol-8 + glycerone phosphate  (intracellular)
   Genes: MetaCyc_GHAL_4012_MONOMER or MetaCyc_GHAL_4444_MONOMER or MetaCyc_GHAL_5793_MONOMER or MetaCyc_GHAL_6735_MONOMER

638. Glycerophosphodiester glycerophosphohydrolase (MNXR59196_i), EC 3.1.4.46
   H2O + glycerol 1-phosphodiester <=> H(+) + sn-glycerol 3-phosphate(2-) + a primary alcohol  (intracellular)
   Genes: MetaCyc_GHAL_2594_MONOMER or MetaCyc_GHAL_1606_MONOMER

639. phosphate-monoester phosphohydrolase (MNXR56440_i), EC 3.1.3.1, 3.1.3.2
   a primary alcohol + phosphate <=> phosphate monoester (0) + H2O  (intracellular)
   Genes: MetaCyc_GHAL_1144_MONOMER or MetaCyc_GHAL_4669_MONOMER or MetaCyc_GHAL_5617_MONOMER or MetaCyc_GHAL_1804_MONOMER

640. MNXR63926_i, EC 1.11.1.15
   thioredoxin + alkyl hydroperoxide <=> thioredoxin disulfide + H2O + a primary alcohol  (intracellular)
   Genes: MetaCyc_GHAL_150_MONOMER or MetaCyc_GHAL_1545_MONOMER or MetaCyc_GHAL_4725_MONOMER or MetaCyc_GHAL_4814_MONOMER

641. MNXR61450_i, EC 1.11.1.15
   [protein]-disulfide + H2O + a primary alcohol <=> alkyl hydroperoxide + 2 peptidyl-cysteine  (intracellular)
   Genes: MetaCyc_GHAL_150_MONOMER or MetaCyc_GHAL_1545_MONOMER or MetaCyc_GHAL_4725_MONOMER or MetaCyc_GHAL_4814_MONOMER

642. alcohol:azurin oxidoreductase (MNXR37389_i), EC 1.1.9.1
   a primary alcohol + an oxidized azurin <=> aldehyde + a reduced azurin  (intracellular)
   Genes: MetaCyc_GHAL_4868_MONOMER or MetaCyc_GHAL_6120_MONOMER

643. MNXR37386_i, EC 1.1.2.7
   2 an oxidized cytochrome cL + a primary alcohol <=> 2 a reduced cytochrome cL + aldehyde  (intracellular)
   Genes: MetaCyc_GHAL_4868_MONOMER or MetaCyc_GHAL_6120_MONOMER

644. MNXR37387_i, EC 1.1.2.8
   a primary alcohol + 2 an oxidized cytochrome c550 <=> aldehyde + 2 a reduced cytochrome c550  (intracellular)
   Genes: MetaCyc_GHAL_4868_MONOMER or MetaCyc_GHAL_6120_MONOMER

645. primary_alcohol:NADP+ oxidoreductase (MNXR14636_i), EC 1.1.1.2, 1.1.1.71
   H(+) + aldehyde + NADPH <=> NADP(+) + a primary alcohol  (intracellular)
   Genes: MetaCyc_GHAL_4868_MONOMER or MetaCyc_GHAL_6120_MONOMER

646. MNXR64091_i, EC 1.1.1.100
   H(+) + a cis,cis-delta19,31-3-oxo-C50:2-[acp] + NADPH <=> a cis,cis-delta19,31-3-hydroxyC50:2-[acp] + NADP(+)  (intracellular)
   Genes: MetaCyc_GHAL_2070_MONOMER or MetaCyc_GHAL_4437_MONOMER or MetaCyc_GHAL_4952_MONOMER

647. MNXR21510_i, EC 1.1.1.100
   H(+) + a 3-oxo-pimelyl-[acp] methyl ester + NADPH <=> a 3R-hydroxypimelyl-[acp] methyl ester + NADP(+)  (intracellular)

648. MNXR21511_i, EC 4.2.1.59
   a 3R-hydroxypimelyl-[acp] methyl ester <=> an enoylpimelyl-[acp] methyl ester + H2O  (intracellular)

649. MNXR64040_i, EC 1.1.1.100
   H(+) + a cis,cis-delta7,19-3-oxo-C38:2-[acp] + NADPH <=> a cis,cis-delta7,19-3-hydroxyC38:2-[acp] + NADP(+)  (intracellular)
   Genes: MetaCyc_GHAL_2070_MONOMER or MetaCyc_GHAL_4437_MONOMER or MetaCyc_GHAL_4952_MONOMER

650. MNXR64074_i, EC 1.1.1.100
   H(+) + a cis,cis-delta21,39-3-oxo-C58:2-[acp] + NADPH <=> a cis,cis-delta21,39-3-hydroxyC58:2-[acp] + NADP(+)  (intracellular)
   Genes: MetaCyc_GHAL_2070_MONOMER or MetaCyc_GHAL_4437_MONOMER or MetaCyc_GHAL_4952_MONOMER

651. MNXR64085_i, EC 1.1.1.100
   H(+) + a cis,cis-delta11,29-3-oxo-C48:2-[acp] + NADPH <=> a cis,cis-delta11,29-3-hydroxy C48:2-[acp] + NADP(+)  (intracellular)
   Genes: MetaCyc_GHAL_2070_MONOMER or MetaCyc_GHAL_4437_MONOMER or MetaCyc_GHAL_4952_MONOMER

652. MNXR20965_i, EC 1.1.1.100
   H(+) + a 3-oxo-cis-Δ7-tetradecenoyl-[acp] + NADPH <=> a 3R-hydroxy cis Δ7-tetradecenoyl-[acp] + NADP(+)  (intracellular)
   Genes: MetaCyc_GHAL_2070_MONOMER or MetaCyc_GHAL_4437_MONOMER or MetaCyc_GHAL_4952_MONOMER

653. MNXR20966_i, EC 4.2.1.59
   a 3R-hydroxy cis Δ7-tetradecenoyl-[acp] <=> a trans-Δ3-cis-Δ7-tetradecenoyl-[acp] + H2O  (intracellular)

654. MNXR23892_i, EC 1.1.1.100
   H(+) + a 3-oxo-cis-vaccenoyl-[acp] + NADPH <=> a (R)-3-hydroxy-cis-vaccenoyl-[acp] + NADP(+)  (intracellular)

655. MNXR23893_i, EC 4.2.1.59
   a (R)-3-hydroxy-cis-vaccenoyl-[acp] <=> a cis-vaccen-2-enoyl-[acp] + H2O  (intracellular)

656. MNXR64031_i, EC 1.1.1.100
   H(+) + a cis,cis-delta13,25-3-oxo-C44:2-[acp] + NADPH <=> a cis,cis-delta13,25-3-hydroxyC44:2-[acp] + NADP(+)  (intracellular)
   Genes: MetaCyc_GHAL_2070_MONOMER or MetaCyc_GHAL_4437_MONOMER or MetaCyc_GHAL_4952_MONOMER

657. MNXR32099_i, EC 1.3.1.54
   H(+) + NADPH + precorrin-6A <=> NADP(+) + precorrin-6B  (intracellular)
   Genes: MetaCyc_GHAL_6269_MONOMER

658. MNXR64021_i, EC 1.1.1.100
   H(+) + a cis-delta11-3-oxo-C30:1-[acp] + NADPH <=> a cis-delta11-3-hydroxyC30:1-[acp] + NADP(+)  (intracellular)

659. MNXR64079_i, EC 1.1.1.100
   H(+) + a cis,cis-delta17,29-3-oxo-C48:2-[acp] + NADPH <=> a cis,cis-delta17,29-3-hydroxyC48:2-[acp] + NADP(+)  (intracellular)
   Genes: MetaCyc_GHAL_2070_MONOMER or MetaCyc_GHAL_4437_MONOMER or MetaCyc_GHAL_4952_MONOMER

660. MNXR62624_i, EC 1.1.1.36
   H(+) + β-ketovaleryl-CoA + NADPH <=> (R)-3-hydroxyvaleryl-CoA + NADP(+)  (intracellular)
   Genes: MetaCyc_GHAL_4816_MONOMER

661. MNXR24381_i, EC 1.3.1.-
   a (1'-hydroxy-3',5'-dioxo-2'-(3''-oxobutanoyl)cyclohexyl)-3,5-dioxohexanethioate-[PKS-acp] + NADPH <=> a (1',5'-dihydroxy-3'-oxo-2'-(3''-oxobutanoyl)cyclohexyl)-3,5-dioxohexanethioate-[PKS-acp] + NADP(+)  (intracellular)
   Genes: MetaCyc_GHAL_6251_MONOMER

662. MNXR62701_i
   H(+) + NADPH + selenodiglutathione(2-) <=> H(+) + NADP(+) + glutathione + glutathioselenol(1-)  (intracellular)

663. MNXR23659_i, EC 2.3.2.2
   hypoglycin A + glutathione <=> hypoglycin B + L-cysteinylglycine  (intracellular)
   Genes: MetaCyc_GHAL_6578_MONOMER

664. MNXR62674_i, EC 1.8.4.9
   3 H(+) + selenous acid + AMP + glutathione disulfide(2-) <=> 2 H(+) + adenosine 5'-phosphoselenate + 2 glutathione  (intracellular)

665. MNXR37828_i, EC 1.14.13.-
   3 H(+) + NADP(+) + divinyl protochlorophyllide a <=> NADPH + 131-oxo-magnesium-protoporphyrin IX 13-monomethyl ester  (intracellular)

666. MNXR37827_i, EC 1.14.13.-
   3 H(+) + NADP(+) + 131-oxo-magnesium-protoporphyrin IX 13-monomethyl ester <=> NADPH + 131-hydroxy-magnesium-protoporphyrin IX 13-monomethyl ester  (intracellular)

667. MNXR52397_i, EC 1.14.13.-
   H2O + NADPH + magnesium-protoporphyrin IX 13-monomethyl ester <=> 3 H(+) + NADP(+) + 131-hydroxy-magnesium-protoporphyrin IX 13-monomethyl ester  (intracellular)

668. (6E)-8-oxogeraniol:NADP+ oxidoreductase (MNXR19113_i), EC 1.1.1.-, 1.1.1.324
   H(+) + (6E)-8-oxogeranial + NADPH <=> (6E)-8-oxogeraniol + NADP(+)  (intracellular)

669. (6E)-8-hydroxygeranial:NADP+ oxidoreductase (MNXR19111_i), EC 1.1.1.-, 1.1.1.324
   H(+) + (6E)-8-oxogeranial + NADPH <=> (6E)-8-hydroxygeranial + NADP(+)  (intracellular)

670. MNXR5632_i, EC 1.1.1.-, 1.1.1.42
   H(+) + oxalatosuccinate(3-) + NADPH <=> D-threo-isocitrate(3-) + NADP(+)  (intracellular)
   Genes: MetaCyc_GHAL_2264_MONOMER or MetaCyc_GHAL_3085_MONOMER

671. MNXR444_i, EC 4.2.1.3
   H2O + cis-aconitate(3-) <=> D-threo-isocitrate(3-)  (intracellular)
   Genes: MetaCyc_GHAL_2075_MONOMER or MetaCyc_GHAL_6648_MONOMER

672. RXN-14047
   citrate <=> D-threo-isocitrate(3-)  (intracellular)
   Genes: MetaCyc_GHAL_2075_MONOMER or MetaCyc_GHAL_6648_MONOMER

673. MNXR27149_i, EC 1.1.1.-
   H(+) + 3-keto-beta-D-galactose + NADPH <=> beta-D-galactose + NADP(+)  (intracellular)

674. MNXR22116_i, EC 3.2.1.23
   H2O + XXLG xyloglucan oligosaccharide <=> beta-D-galactose + XXXG xyloglucan oligosaccharide  (intracellular)
   Genes: MetaCyc_GHAL_6681_MONOMER

675. MNXR22117_i, EC 3.2.1.23
   H2O + XLXG xyloglucan oligosaccharide <=> beta-D-galactose + XXXG xyloglucan oligosaccharide  (intracellular)
   Genes: MetaCyc_GHAL_6681_MONOMER

676. MNXR22118_i, EC 3.2.1.23
   2 H2O + XLLG xyloglucan oligosaccharide <=> 2 beta-D-galactose + XXXG xyloglucan oligosaccharide  (intracellular)
   Genes: MetaCyc_GHAL_6681_MONOMER

677. MNXR61701_i, EC 3.2.1.23
   H2O + a beta-D-galactoside <=> beta-D-galactose + a non galactosylated galactose acceptor  (intracellular)
   Genes: MetaCyc_GHAL_6681_MONOMER

678. MNXR8754_i, EC 5.1.3.3, 5.1.3.-
   beta-D-galactose <=> alpha-D-galactose  (intracellular)
   Genes: MetaCyc_GHAL_1979_MONOMER

679. MNXR20373_i, EC 2.7.1.6
   H(+) + alpha-D-galactose 1-phosphate(2-) + ADP <=> ATP + alpha-D-galactose  (intracellular)

680. MNXR3146_i, EC 1.1.1.86
   H(+) + (S)-2-hydroxy-2-ethyl-3-oxobutanoate + NADPH <=> (2R,3R)-2,3-dihydroxy-3-methylpentanoate + NADP(+)  (intracellular)
   Genes: MetaCyc_GHAL_5710_MONOMER

681. MNXR64198_i
   thioredoxin <=> thioredoxin disulfide + 2 e(-)  (intracellular)

682. 2'-Deoxyribonucleoside diphosphate:oxidized-thioredoxin 2'-oxidoreductase (MNXR7457_i), EC 1.17.4.1
   thioredoxin + ribonucleoside diphosphate <=> thioredoxin disulfide + H2O + 2'-deoxyribonucleoside diphosphate  (intracellular)
   Genes: MetaCyc_GHAL_4711_MONOMER or MetaCyc_GHAL_4712_MONOMER or MetaCyc_GHAL_6701_MONOMER or MetaCyc_GHAL_6702_MONOMER

683. RXN-13805
   hexadecanedioyl-CoA: C37H60N7O19P3S + sn-glycerol 3-phosphate(2-) <=> CoA + 1-C16:0-DCA-2-LPA: C19H35O9P  (intracellular)

684. MNXR63914_i, EC 3.2.1.-
   alpha-lactose <=> beta-(1->6)-galactobiose  (intracellular)
   Genes: MetaCyc_GHAL_6681_MONOMER

685. MNXR38093_i, EC 2.3.1.191
   H(+) + UDP-2,3-bis(3-hydroxytetradecanoyl)-D-glucosamine(2-) + holo-[acyl-carrier protein] <=> UDP-3-O-[(3R)-3-hydroxytetradecanoyl]-D-glucosamine(1-) + an (3R)-3-hydroxymyristoyl-[acp]  (intracellular)
   Genes: MetaCyc_GHAL_5050_MONOMER

686. MNXR37887_i, EC 3.1.2.14
   H2O + a palmitoyl-[acp] <=> H(+) + palmitate + holo-[acyl-carrier protein]  (intracellular)

687. MNXR63775_i, EC 3.1.2.14
   H2O + a stearoyl-[acp] <=> H(+) + stearate + holo-[acyl-carrier protein]  (intracellular)

688. MNXR63976_i, EC 3.2.1.86
   H2O + methyl β-D-glucoside 6-phosphate <=> methanol + beta-D-glucose 6-phosphate(2-)  (intracellular)
   Genes: MetaCyc_GHAL_6681_MONOMER

689. MNXR21002_i, EC 3.1.1.1
   H(+) + methanol + indole-3-acetate <=> methyl indole-3-acetate + H2O  (intracellular)
   Genes: MetaCyc_GHAL_4631_MONOMER

690. MNXR24752_i, EC 3.1.1.1
   H(+) + methanol + salicylate <=> methyl salicylate + H2O  (intracellular)
   Genes: MetaCyc_GHAL_4631_MONOMER

691. MNXR62209_i, EC 3.1.1.1
   H2O + methyl (-)-jasmonate <=> H(+) + methanol + jasmonate  (intracellular)
   Genes: MetaCyc_GHAL_4631_MONOMER

692. MNXR1632_i, EC 2.1.1.64
   H(+) + S-adenosyl-L-homocysteine + ubiquinol-8 <=> S-adenosyl-L-methionine + 3-demethylubiquinol-8  (intracellular)

693. MNXR13760_i, EC 2.1.1.64
   H(+) + S-adenosyl-L-homocysteine + ubiquinol-6 <=> S-adenosyl-L-methionine + 3-demethylubiquinol-6  (intracellular)
   Genes: MetaCyc_GHAL_4175_MONOMER

694. MNXR23725_i, EC 2.1.1.64
   H(+) + S-adenosyl-L-homocysteine + ubiquinol-10 <=> S-adenosyl-L-methionine + 3-demethylubiquinol-10  (intracellular)

695. MNXR57388_i, EC 2.1.1.173
   H(+) + N2-methylguanine2445 in 23S rRNA + S-adenosyl-L-homocysteine <=> guanine2445 in 23S rRNA + S-adenosyl-L-methionine  (intracellular)
   Genes: MetaCyc_GHAL_4783_MONOMER

696. MNXR24845_i, EC 2.1.1.33
   S-adenosyl-L-homocysteine + N7-methylguanine46 in tRNA <=> guanine46 in tRNA + S-adenosyl-L-methionine  (intracellular)
   Genes: MetaCyc_GHAL_6165_MONOMER

697. MNXR57399_i, EC 2.1.1.189
   H(+) + 5-methyluracil747 in 23S rRNA + S-adenosyl-L-homocysteine <=> uracil747 in 23S rRNA + S-adenosyl-L-methionine  (intracellular)
   Genes: MetaCyc_GHAL_1737_MONOMER

698. MNXR57541_i, EC 2.1.1.221
   H(+) + S-adenosyl-L-homocysteine + N1-methylguanine9 in tRNA <=> guanine9 in tRNA + S-adenosyl-L-methionine  (intracellular)
   Genes: MetaCyc_GHAL_1708_MONOMER

699. MNXR57540_i, EC 2.1.1.228
   H(+) + S-adenosyl-L-homocysteine + N1-methylguanine37 in tRNA <=> guanine37 in tRNA + S-adenosyl-L-methionine  (intracellular)
   Genes: MetaCyc_GHAL_1708_MONOMER

700. S-Adenosyl-L-methionine:unsaturated-phospholipid methyltransferase (cyclizing) (MNXR19362_i), EC 2.1.1.79
   H(+) + S-adenosyl-L-homocysteine + a phospholipid cyclopropane fatty acid <=> a phospholipid olefinic fatty acid + S-adenosyl-L-methionine  (intracellular)
   Genes: MetaCyc_GHAL_330_MONOMER

701. MNXR62085_i, EC 2.4.2.29
   H(+) + queuine + a guanine34 in tRNA <=> guanine + queuosine at position 34 of a tRNA  (intracellular)
   Genes: MetaCyc_GHAL_4287_MONOMER

702. MNXR49556_i
   an epoxyqueuosine34 in tRNA <=> queuosine at position 34 of a tRNA  (intracellular)
   Genes: MetaCyc_GHAL_5193_MONOMER

703. MNXR24137_i, EC 3.2.2.27
   uracil + an AP(apurinic or apyrimidinic) site created by glycosylic bond cleavage <=> a DNA with uracil  (intracellular)
   Genes: MetaCyc_GHAL_1718_MONOMER or MetaCyc_GHAL_1841_MONOMER

704. RXN-14029
   a purine 2'-deoxyribonucleoside: + phosphate <=> purine nucleobase + 2-deoxy-alpha-D-ribose 1-phosphate(2-)  (intracellular)
   Genes: MetaCyc_GHAL_2580_MONOMER or MetaCyc_GHAL_2954_MONOMER

705. MNXR37237_i, EC 2.4.2.1
   purine ribonucleoside + phosphate <=> alpha-D-ribose 1-phosphate(2-) + purine nucleobase  (intracellular)
   Genes: MetaCyc_GHAL_2580_MONOMER or MetaCyc_GHAL_2954_MONOMER

706. MNXR21031_i
   (5-hydroxyindol-3-yl)acetaldehyde + L-cysteine zwitterion <=> 5-hydroxyindole thiazolidine carboxylate + H2O  (intracellular)

707. MNXR49832_i, EC 2.8.1.7
   L-cysteine zwitterion + a [ThiI sulfur-carrier protein]-L-cysteine <=> a [ThiI sulfur-carrier protein]-S-sulfanylcysteine + L-alanine zwitterion  (intracellular)
   Genes: MetaCyc_GHAL_4279_MONOMER

708. MNXR24016_i
   a ThiI sulfur-carrier protein + AMP + a thiocarboxy-adenylated-[ThiS-Protein] <=> a [ThiI sulfur-carrier protein]-S-sulfanylcysteine + a carboxy-adenylated-[ThiS sulfur-carrier protein]  (intracellular)

709. MNXR62633_i, EC 2.8.1.7
   H(+) + L-cysteine zwitterion + a sulfur acceptor <=> L-alanine zwitterion + S-sulfanyl-[acceptor]  (intracellular)
   Genes: MetaCyc_GHAL_4279_MONOMER

710. MNXR24150_i, EC 4.4.1.-
   H2O + 3-sulfino-L-alanine <=> L-alanine zwitterion + HSO(3)(-)  (intracellular)
   Genes: MetaCyc_GHAL_4279_MONOMER

711. MNXR23192_i
   H(+) + HSO(3)(-) <=> HSO(3)(-)  (intracellular)

712. MNXR61786_i, EC 3.4.21.89
   H2O + a peptide with a leader sequence <=> a leader sequence + a peptide  (intracellular)
   Genes: MetaCyc_GHAL_1730_MONOMER

713. MNXR61806_i, EC 3.4.24.32, 3.5.1.28
   H2O + peptidoglycan <=> N-acetylmuramate + a peptide  (intracellular)
   Genes: MetaCyc_GHAL_5190_MONOMER

714. MNXR61747_i, EC 3.4.11.5
   L-proline + a peptide <=> a L-prolyl peptide + H2O  (intracellular)
   Genes: MetaCyc_GHAL_998_MONOMER

715. MNXR20332_i, EC 5.3.3.8
   a cis-3-enoyl-CoA <=> a trans-2-enoyl-CoA  (intracellular)
   Genes: MetaCyc_GHAL_4575_MONOMER

716. MNXR22800_i
   2 a biotinylated [BCCP monomer] <=> a biotinylated [BCCP dimer]  (intracellular)

717. MNXR22557_i
   pyruvate + hydroxylamine <=> H2O + pyruvate oxime  (intracellular)

718. MNXR62026_i, EC 2.1.2.9
   (6S)-5,6,7,8-tetrahydrofolate + N-formylmethionyl-tRNA(fMet) <=> 10-formyltetrahydrofolate(2-) + L-methionyl-tRNA(fMet)  (intracellular)
   Genes: MetaCyc_GHAL_30_MONOMER

719. citrate hydroxymutase (MNXR30608_i), EC 4.2.1.3
   isocitrate(3-) <=> citrate  (intracellular)
   Genes: HCH_02149 or HCH_06874

720. 3-isopropylmalate dehydratase (MNXR6217_i), EC 4.2.1.33
   (2S)-2-isopropylmalate(2-) <=> (2R,3S)-3-isopropylmalate(2-)  (intracellular)
   Genes: HCH_02428 or HCH_02429 or MetaCyc_GHAL_2343_MONOMER or MetaCyc_GHAL_2344_MONOMER